Cardiolipin Biosynthesis CL(18:1(9Z)/16:0/18:1(9Z)/20:5(5Z,8Z,11Z,14Z,17Z)) (SMP0291543)

Organism: Mus musculus
Category: Metabolite Pathway / Metabolic

Description
Cardiolipin (CL) is an important component of the inner mitochondrial membrane where it constitutes about 20% of the total lipid composition. It is essential for the optimal function of numerous enzymes that are involved in mitochondrial energy metabolism (Wikipedia). Cardiolipin biosynthesis occurs mainly in the mitochondria, but there also exists an alternative synthesis route for CDP-diacylglycerol that takes place in the endoplasmic reticulum. This second route may supplement this pathway. All membrane-localized enzymes are coloured dark green in the image. First, dihydroxyacetone phosphate (or glycerone phosphate) from glycolysis is used by the cytosolic enzyme glycerol-3-phosphate dehydrogenase [NAD(+)] to synthesize sn-glycerol 3-phosphate. Second, the mitochondrial outer membrane enzyme glycerol-3-phosphate acyltransferase esterifies an acyl-group to the sn-1 position of sn-glycerol 3-phosphate to form 1-acyl-sn-glycerol 3-phosphate (lysophosphatidic acid or LPA). Third, the enzyme 1-acyl-sn-glycerol-3-phosphate acyltransferase converts LPA into phosphatidic acid (PA or 1,2-diacyl-sn-glycerol 3-phosphate) by esterifying an acyl-group to the sn-2 position of the glycerol backbone. PA is then transferred to the inner mitochondrial membrane to continue cardiolipin synthesis. Fourth, magnesium-dependent phosphatidate cytidylyltransferase catalyzes the conversion of PA into CDP-diacylglycerol. Fifth, CDP-diacylglycerol--glycerol-3-phosphate 3-phosphatidyltransferase synthesizes phosphatidylglycerophosphate (PGP). Sixth, phosphatidylglycerophosphatase and protein-tyrosine phosphatase dephosphorylates PGP to form phosphatidylglycerol (PG). Last, cardiolipin synthase catalyzes the synthesis of cardiolipin by transferring a phosphatidyl group from a second CDP-diacylglycerol to PG. It requires a divalent metal cation cofactor.

Reactions among these elements
1. Cytidine triphosphate + PA(18:1(9Z)/16:0) => Pyrophosphate + CDP-DG(18:1(9Z)/16:0); catalysed by Phosphatidate cytidylyltransferase 2 (Cds2)
2. Dihydroxyacetone phosphate + NADH => Glycerol 3-phosphate + NAD; catalysed by Glycerol-3-phosphate dehydrogenase [NAD(+)], cytoplasmic (Gpd1)
3. CDP-DG(18:1(9Z)/16:0) + Glycerol 3-phosphate => PGP(18:1(9Z)/16:0) + Cytidine monophosphate; catalysed by CDP-diacylglycerol--glycerol-3-phosphate 3-phosphatidyltransferase, mitochondrial (Pgs1)
4. Oleoyl-CoA + Glycerol 3-phosphate => Coenzyme A + LysoPA(18:1(9Z)/0:0); catalysed by Glycerol-3-phosphate acyltransferase (Gpam), glycerol-3-phosphate acyltransferase

Proteins
Glycerol-3-phosphate dehydrogenase [NAD(+)], cytoplasmic (Gpd1, P13707); Glycerol-3-phosphate dehydrogenase [NAD(+)], cytoplasmic (Gpd1, Q5DTS5); 1-Acyl-sn-glycerol-3-phosphate acyltransferase epsilon (Agpat5, Q9D1E8); 1-acyl-sn-glycerol-3-phosphate acyltransferase epsilon (Agpat5, Q8CGN6); Phosphatidate cytidylyltransferase 2 (Cds2, Q99L43); Phosphatidate cytidylyltransferase 2 (Cds2, Q6NSU1); CDP-diacylglycerol--glycerol-3-phosphate 3-phosphatidyltransferase, mitochondrial (Pgs1, Q8BHF7); CDP-diacylglycerol--glycerol-3-phosphate 3-phosphatidyltransferase, mitochondrial (Pgs1, Q8R4R7); Phosphatidylglycerophosphatase and protein-tyrosine phosphatase 1 (Ptpmt1, Q66GT5); Phosphatidylglycerophosphatase and protein-tyrosine phosphatase 1 (Ptpmt1, Q9D622); Glycerol-3-phosphate acyltransferase; Cardiolipin synthase

Genes in the diagram
Gpam, Crls1

Metabolites
CDP-DG(18:1(9Z)/16:0); CDP-DG(18:1(9Z)/20:5(5Z,8Z,11Z,14Z,17Z)); Coenzyme A; Cytidine monophosphate; Cytidine triphosphate; Dihydroxyacetone phosphate; Glycerol 3-phosphate; Hydrogen Ion; LysoPA(18:1(9Z)/0:0); NAD; NADH; Oleoyl-CoA; PA(18:1(9Z)/16:0); PG(16:0/16:0); PGP(18:1(9Z)/16:0); Phosphate; Pyrophosphate; Water

References
PMID 3027100, PMID 3755721, PMID 3015943, PMID 1721057, PMID 16682971, PMID 16141072